AGORA2 Ruminococcaceae nov ERR1022483: Histidine metabolism
Organism: Ruminococcaceae nov ERR1022483
10 reactions and 12 genes.

1. ATP phosphoribosyltransferase, EC 2.4.2.17
   ATP + 5-Phospho-alpha-D-ribose 1-diphosphate -> Diphosphate + 1-(5-Phosphoribosyl)-ATP  (cytosol)
   Genes: ERR1022483.contigs.RAST.CDS.1640 or (ERR1022483.contigs.RAST.CDS.1639 and unknown gene)

2. phosphoribosyl-ATP pyrophosphatase, EC 3.6.1.31
   H2O + 1-(5-Phosphoribosyl)-ATP -> H+ + Diphosphate + 1-(5-Phosphoribosyl)-AMP  (cytosol)
   Genes: (ERR1022483.contigs.RAST.CDS.1645 or ERR1022483.contigs.RAST.CDS.1646) and (ERR1022483.contigs.RAST.CDS.1646 or ERR1022483.contigs.RAST.CDS.1645)

3. phosphoribosyl-AMP cyclohydrolase, EC 3.5.4.19
   H2O + 1-(5-Phosphoribosyl)-AMP -> 1-(5-Phosphoribosyl)-5-[(5-phosphoribosylamino)methylideneamino]imidazole-4-carboxamide  (cytosol)
   Genes: (ERR1022483.contigs.RAST.CDS.1646 or ERR1022483.contigs.RAST.CDS.1645) and (ERR1022483.contigs.RAST.CDS.1646 or ERR1022483.contigs.RAST.CDS.1645)

4. 1-(5-phosphoribosyl)-5-[(5-phosphoribosylamino)methylideneamino)imidazole-4-carboxamide isomerase, EC 5.3.1.16
   1-(5-Phosphoribosyl)-5-[(5-phosphoribosylamino)methylideneamino]imidazole-4-carboxamide <-> 5-[(5-phospho-1-deoxyribulos-1-ylamino)methylideneamino]-1-(5-phosphoribosyl)imidazole-4-carboxamide  (cytosol)
   Genes: ERR1022483.contigs.RAST.CDS.1644

5. Imidazole-glycerol-3-phosphate synthase, EC 2.4.2.-
   L-glutamine + 5-[(5-phospho-1-deoxyribulos-1-ylamino)methylideneamino]-1-(5-phosphoribosyl)imidazole-4-carboxamide -> 5-Amino-1-(5-Phospho-D-ribosyl)imidazole-4-carboxamide + D-erythro-1-(Imidazol-4-yl)glycerol 3-phosphate + L-glutamate + H+  (cytosol)
   Genes: ERR1022483.contigs.RAST.CDS.387 and ERR1022483.contigs.RAST.CDS.388

6. imidazoleglycerol-phosphate dehydratase, EC 4.2.1.19
   D-erythro-1-(Imidazol-4-yl)glycerol 3-phosphate -> H2O + 3-(Imidazol-4-yl)-2-oxopropyl phosphate  (cytosol)
   Genes: ERR1022483.contigs.RAST.CDS.1643

7. Histidinol-phosphate aminotransferase (EC 2.6.1.9)
   2-Oxoglutarate + L-Histidinol phosphate <-> L-glutamate + 3-(Imidazol-4-yl)-2-oxopropyl phosphate  (cytosol)
   Genes: ERR1022483.contigs.RAST.CDS.1642 and unknown gene

8. histidinol-phosphatase, EC 3.1.3.15
   H2O + L-Histidinol phosphate -> L-Histidinol + phosphate  (cytosol)
   Genes: ERR1022483.contigs.RAST.CDS.709 or ERR1022483.contigs.RAST.CDS.2623

9. L-histidinol:NAD+ oxidoreductase
   L-Histidinol + NAD+ <-> H+ + L-Histidinal + NADH  (cytosol)
   Genes: ERR1022483.contigs.RAST.CDS.1641

10. L-histidinal:NAD+ oxidoreductase
   H2O + L-Histidinal + NAD+ -> 2 H+ + L-histidine + NADH  (cytosol)
   Genes: ERR1022483.contigs.RAST.CDS.1641

Genes: ERR1022483.contigs.RAST.CDS.1640, ERR1022483.contigs.RAST.CDS.1639, ERR1022483.contigs.RAST.CDS.1641, ERR1022483.contigs.RAST.CDS.709, ERR1022483.contigs.RAST.CDS.2623, ERR1022483.contigs.RAST.CDS.1642, ERR1022483.contigs.RAST.CDS.387, ERR1022483.contigs.RAST.CDS.388, ERR1022483.contigs.RAST.CDS.1643, ERR1022483.contigs.RAST.CDS.1646, ERR1022483.contigs.RAST.CDS.1645, ERR1022483.contigs.RAST.CDS.1644